Valine, leucine, and isoleucine metabolism in Enterococcus faecium UAA1433
Subsystem of AGORA2 Enterococcus faecium UAA1433, a genome-scale metabolic model of Enterococcus faecium UAA1433, version 2.01. It holds 7 reactions and 4 genes.

1. pyruvatethiamin diphosphate acetaldehydetransferase (ACLS_a), EC 2.2.1.6
   H+ + Pyruvate + Thiamine diphosphate -> CO2 + Hydroxy ethyl Thiamin diphosphate  (cytosol)
   Genes: UA5_RS11540 or (UA5_RS14110 and UA5_RS14105)

2. Isoleucine Transaminase (ILETA), EC 2.6.1.42
   2-Oxoglutarate + L-isoleucine <-> 3-methyl-2-oxopentanoate + L-glutamate  (cytosol)
   Genes: 1158554.3.2007_18.peg

3. 2-oxoisovalerate dehydrogenase (acylating; 3-methyl-2-oxopentanoate) (OIVD3), EC 1.2.1.25
   3-methyl-2-oxopentanoate + CoA + NAD+ -> 2-methylbutanoyl-CoA(4-) + CO2 + NADH  (cytosol)

4. Leucine Transaminase (LEUTA), EC 2.6.1.42, 2.6.1.6, 2.6.1.67
   2-Oxoglutarate + L-leucine <-> 4-methyl-2-oxopentanoate + L-glutamate  (cytosol)
   Genes: 1158554.3.2007_18.peg

5. 2-oxoisovalerate dehydrogenase (acylating; 4-methyl-2-oxopentaoate) (OIVD1r), EC 1.2.1.25
   4-methyl-2-oxopentanoate + CoA + NAD+ <-> CO2 + Isovaleryl-CoA + NADH  (cytosol)

6. Valine Transaminase (VALTA), EC 2.6.1.42, 2.6.1.6
   2-Oxoglutarate + L-valine <-> 3-methyl-2-oxobutanoate + L-glutamate  (cytosol)
   Genes: 1158554.3.2007_18.peg

7. Lipoamide synthase (LPAMS), EC 1.2.4.1
   S-Acetyldihydrolipoamide + Thiamine diphosphate -> Hydroxy ethyl Thiamin diphosphate + lipoamide  (cytosol)
   Genes: UA5_RS14110 and UA5_RS14105